A KEGG organism pathway
Organism: Streptomyces sp. CdTB01 (Prokaryotes > Bacteria > Actinomycetota > Streptomyces) (part 2 of 9)
The steps and any description are KEGG's general ones. This genome's genes are matched to them by orthology.

## Reaction sequence 11
Step 1: D-Glyceraldehyde 3-phosphate + Pyruvate <=> 1-Deoxy-D-xylulose 5-phosphate. Pyruvate + D-Glyceraldehyde 3-phosphate <=> 1-Deoxy-D-xylulose 5-phosphate + CO2 (R05636, EC 2.2.1.7). Catalysed by 1-deoxy-D-xylulose-5-phosphate synthase: AS200_08970, AS200_12385.
Step 2: 1-Deoxy-D-xylulose 5-phosphate <=> 2-C-Methyl-D-erythritol 4-phosphate. 2-C-Methyl-D-erythritol 4-phosphate + NADP+ <=> 1-Deoxy-D-xylulose 5-phosphate + NADPH + H+ (R05688, EC 1.1.1.267). Catalysed by 1-deoxy-D-xylulose-5-phosphate reductoisomerase: AS200_13710.
Step 3: 2-C-Methyl-D-erythritol 4-phosphate <=> 4-(Cytidine 5'-diphospho)-2-C-methyl-D-erythritol. 2-C-Methyl-D-erythritol 4-phosphate + CTP <=> 4-(Cytidine 5'-diphospho)-2-C-methyl-D-erythritol + Diphosphate (R05633, EC 2.7.7.60). Catalysed by 2-C-methyl-D-erythritol 4-phosphate cytidylyltransferase: AS200_25050.
Step 4: 4-(Cytidine 5'-diphospho)-2-C-methyl-D-erythritol <=> 2-Phospho-4-(cytidine 5'-diphospho)-2-C-methyl-D-erythritol. 4-(Cytidine 5'-diphospho)-2-C-methyl-D-erythritol + ATP <=> 2-Phospho-4-(cytidine 5'-diphospho)-2-C-methyl-D-erythritol + ADP (R05634, EC 2.7.1.148). Catalysed by 4-diphosphocytidyl-2-C-methyl-D-erythritol kinase: AS200_26640.
Step 5: 2-Phospho-4-(cytidine 5'-diphospho)-2-C-methyl-D-erythritol <=> 2-C-Methyl-D-erythritol 2,4-cyclodiphosphate. 2-Phospho-4-(cytidine 5'-diphospho)-2-C-methyl-D-erythritol <=> 2-C-Methyl-D-erythritol 2,4-cyclodiphosphate + CMP (R05637, EC 4.6.1.12). Catalysed by 2-C-methyl-D-erythritol 2,4-cyclodiphosphate synthase: AS200_25055.
Step 6: 2-C-Methyl-D-erythritol 2,4-cyclodiphosphate <=> 1-Hydroxy-2-methyl-2-butenyl 4-diphosphate. 2-C-Methyl-D-erythritol 2,4-cyclodiphosphate + 2 Reduced ferredoxin <=> 1-Hydroxy-2-methyl-2-butenyl 4-diphosphate + H2O + 2 Oxidized ferredoxin (R08689, EC 1.17.7.1). Catalysed by (E)-4-hydroxy-3-methylbut-2-enyl-diphosphate synthase: AS200_08975, AS200_13700. Alternatively: 1-Hydroxy-2-methyl-2-butenyl 4-diphosphate + H2O + Oxidized flavodoxin <=> 2-C-Methyl-D-erythritol 2,4-cyclodiphosphate + Reduced flavodoxin (R10859, EC 1.17.7.3). Catalysed by (E)-4-hydroxy-3-methylbut-2-enyl-diphosphate synthase: AS200_08975, AS200_13700.
Step 7: 1-Hydroxy-2-methyl-2-butenyl 4-diphosphate <=> Isopentenyl diphosphate. 1-Hydroxy-2-methyl-2-butenyl 4-diphosphate + 2 Reduced ferredoxin + 2 H+ <=> Isopentenyl diphosphate + 2 Oxidized ferredoxin + H2O (R05884, EC 1.17.7.4). Catalysed by 4-hydroxy-3-methylbut-2-en-1-yl diphosphate reductase: AS200_18535.
Step 8: Isopentenyl diphosphate <=> Dimethylallyl diphosphate (R01123, EC 5.3.3.2). Catalysed by isopentenyl-diphosphate Delta-isomerase: AS200_09060.

## Reaction sequence 12
Step 1: L-Glutamyl-tRNA(Glu) <=> (S)-4-Amino-5-oxopentanoate. L-Glutamyl-tRNA(Glu) + NADPH + H+ <=> (S)-4-Amino-5-oxopentanoate + tRNA(Glu) + NADP+ (R04109, EC 1.2.1.70). Catalysed by glutamyl-tRNA reductase: AS200_21395.
Step 2: (S)-4-Amino-5-oxopentanoate <=> 5-Aminolevulinate. 5-Aminolevulinate <=> (S)-4-Amino-5-oxopentanoate (R02272, EC 5.4.3.8). Catalysed by glutamate-1-semialdehyde 2,1-aminomutase: AS200_21185, AS200_41370.
Step 3: 5-Aminolevulinate <=> Porphobilinogen. 2 5-Aminolevulinate <=> Porphobilinogen + 2 H2O (R00036, EC 4.2.1.24). Catalysed by porphobilinogen synthase: AS200_21380.
Step 4: Porphobilinogen <=> Hydroxymethylbilane. 4 Porphobilinogen + H2O <=> Hydroxymethylbilane + 4 Ammonia (R00084, EC 2.5.1.61). Catalysed by hydroxymethylbilane synthase: AS200_21390, AS200_41230.
Step 5: Hydroxymethylbilane <=> Uroporphyrinogen III. Hydroxymethylbilane <=> Uroporphyrinogen III + H2O (R03165, EC 4.2.1.75). Catalysed by uroporphyrinogen-III synthase: AS200_27635; uroporphyrinogen III methyltransferase / synthase: AS200_21385.
Step 6: Uroporphyrinogen III <=> Coproporphyrinogen III. Uroporphyrinogen III <=> Coproporphyrinogen III + 4 CO2 (R03197, EC 4.1.1.37). Catalysed by uroporphyrinogen decarboxylase: AS200_12305.
Step 7: Coproporphyrinogen III <=> Coproporphyrin III. Coproporphyrinogen III + 3 Oxygen <=> Coproporphyrin III + 3 Hydrogen peroxide (R04178, EC 1.3.3.15). Catalysed by protoporphyrinogen/coproporphyrinogen III oxidase: AS200_01240, AS200_12280.
Step 8: Coproporphyrin III <=> Fe-coproporphyrin III. Fe-coproporphyrin III + 2 H+ <=> Coproporphyrin III + Fe2+ (R11329, EC 4.99.1.9). Catalysed by protoporphyrin/coproporphyrin ferrochelatase: AS200_02960, AS200_12755.
Step 9: Fe-coproporphyrin III <=> Heme. Fe-coproporphyrin III + 2 Hydrogen peroxide <=> Heme + 2 CO2 + 4 H2O (R11522, EC 1.3.98.5). Catalysed by hydrogen peroxide-dependent heme synthase: AS200_12275.

## Reaction sequence 13
Step 1: ADP <=> dADP. dADP + Thioredoxin disulfide + H2O <=> Thioredoxin + ADP (R02017, EC 1.17.4.1). Catalysed by ribonucleoside-diphosphate reductase alpha chain: AS200_13030, AS200_17595; ribonucleoside-diphosphate reductase beta chain: AS200_17600, AS200_25200.
Step 2: dADP <=> dATP. ATP + dADP <=> ADP + dATP (R01137, EC 2.7.4.6). Catalysed by nucleoside-diphosphate kinase: AS200_29395.
Step 3: New starting compound: GDP <=> dGDP. dGDP + Thioredoxin disulfide + H2O <=> GDP + Thioredoxin (R02019, EC 1.17.4.1). Catalysed by ribonucleoside-diphosphate reductase alpha chain: AS200_13030, AS200_17595; ribonucleoside-diphosphate reductase beta chain: AS200_17600, AS200_25200.
Step 4: dGDP <=> dGTP. ATP + dGDP <=> ADP + dGTP (R01857, EC 2.7.4.6). Catalysed by nucleoside-diphosphate kinase: AS200_29395.
Step 5: New starting compound: CDP <=> dCDP. dCDP + Thioredoxin disulfide + H2O <=> Thioredoxin + CDP (R02024, EC 1.17.4.1). Catalysed by ribonucleoside-diphosphate reductase alpha chain: AS200_13030, AS200_17595; ribonucleoside-diphosphate reductase beta chain: AS200_17600, AS200_25200.
Step 6: dCDP <=> dCTP. ATP + dCDP <=> ADP + dCTP (R02326, EC 2.7.4.6). Catalysed by nucleoside-diphosphate kinase: AS200_29395.
Step 7: New starting compound: UDP <=> dUDP. dUDP + Thioredoxin disulfide + H2O <=> Thioredoxin + UDP (R02018, EC 1.17.4.1). Catalysed by ribonucleoside-diphosphate reductase alpha chain: AS200_13030, AS200_17595; ribonucleoside-diphosphate reductase beta chain: AS200_17600, AS200_25200.
Step 8: dUDP <=> dUTP. ATP + dUDP <=> ADP + dUTP (R02331, EC 2.7.4.6). Catalysed by nucleoside-diphosphate kinase: AS200_29395.

## Reaction sequence 14
Step 1: L-Glutamyl-tRNA(Glu) <=> (S)-4-Amino-5-oxopentanoate. Reaction R04109 (AS200_21395), as in step 1 of reaction sequence 12.
Step 2: (S)-4-Amino-5-oxopentanoate <=> 5-Aminolevulinate. Reaction R02272 (AS200_21185, AS200_41370), as in step 2 of reaction sequence 12.
Step 3: 5-Aminolevulinate <=> Porphobilinogen. Reaction R00036 (AS200_21380), as in step 3 of reaction sequence 12.
Step 4: Porphobilinogen <=> Hydroxymethylbilane. Reaction R00084 (AS200_21390, AS200_41230), as in step 4 of reaction sequence 12.
Step 5: Hydroxymethylbilane <=> Uroporphyrinogen III. Reaction R03165 (AS200_27635, AS200_21385), as in step 5 of reaction sequence 12.
Step 6: Uroporphyrinogen III <=> Precorrin 2. 2 S-Adenosyl-L-methionine + Uroporphyrinogen III <=> 2 S-Adenosyl-L-homocysteine + Precorrin 2 (R03194, EC 2.1.1.107). Catalysed by uroporphyrin-III C-methyltransferase / precorrin-2 dehydrogenase / sirohydrochlorin ferrochelatase: AS200_35850; uroporphyrinogen III methyltransferase / synthase: AS200_21385.
Step 7: Precorrin 2 <=> Sirohydrochlorin. Precorrin 2 + NAD+ <=> Sirohydrochlorin + NADH + H+ (R03947, EC 1.3.1.76). Catalysed by uroporphyrin-III C-methyltransferase / precorrin-2 dehydrogenase / sirohydrochlorin ferrochelatase: AS200_35850.
Step 8: Sirohydrochlorin <=> Siroheme. Siroheme + 2 H+ <=> Fe2+ + Sirohydrochlorin (R02864, EC 4.99.1.4). Catalysed by uroporphyrin-III C-methyltransferase / precorrin-2 dehydrogenase / sirohydrochlorin ferrochelatase: AS200_35850.

## Reaction sequence 15
Step 1: UDP <=> dUDP. Reaction R02018 (AS200_13030, AS200_17595, AS200_17600, AS200_25200), as in step 7 of reaction sequence 13.
Step 2: dUDP <=> dUTP. Reaction R02331 (AS200_29395), as in step 8 of reaction sequence 13.
Step 3: dUTP <=> dUMP. dUTP + H2O <=> dUMP + Diphosphate (R02100, EC 3.6.1.23). Catalysed by dUTP diphosphatase: AS200_12715.
Step 4: dUMP <=> dTMP. dUMP + 5,10-Methylenetetrahydrofolate <=> Dihydrofolate + dTMP (R02101, EC 2.1.1.45). Catalysed by thymidylate synthase: AS200_03710. Alternatively: 5,10-Methylenetetrahydrofolate + dUMP + NADPH + H+ <=> Tetrahydrofolate + dTMP + NADP+ (R06613, EC 2.1.1.148). Catalysed by thymidylate synthase (FAD): AS200_13325.
Step 5: dTMP <=> dTDP. ATP + dTMP <=> ADP + dTDP (R02094, EC 2.7.4.9). Catalysed by dTMP kinase: AS200_22075.
Step 6: dTDP <=> dTTP. ATP + dTDP <=> ADP + dTTP (R02093, EC 2.7.4.6). Catalysed by nucleoside-diphosphate kinase: AS200_29395.

## Reaction sequence 16
Step 1: D-Fructose 6-phosphate <=> D-Glucosamine 6-phosphate. L-Glutamine + D-Fructose 6-phosphate <=> L-Glutamate + D-Glucosamine 6-phosphate (R00768, EC 2.6.1.16). Catalysed by glutamine---fructose-6-phosphate transaminase (isomerizing): AS200_17545, AS200_20110, AS200_28420.
Step 2: D-Glucosamine 6-phosphate <=> alpha-D-Glucosamine 1-phosphate. alpha-D-Glucosamine 1-phosphate <=> D-Glucosamine 6-phosphate (R02060, EC 5.4.2.10). Catalysed by phosphoglucosamine mutase: AS200_20125.
Step 3: alpha-D-Glucosamine 1-phosphate <=> N-Acetyl-alpha-D-glucosamine 1-phosphate. Acetyl-CoA + alpha-D-Glucosamine 1-phosphate <=> CoA + N-Acetyl-alpha-D-glucosamine 1-phosphate (R05332, EC 2.3.1.157). Catalysed by bifunctional UDP-N-acetylglucosamine pyrophosphorylase / glucosamine-1-phosphate N-acetyltransferase: glmU (AS200_26760).
Step 4: N-Acetyl-alpha-D-glucosamine 1-phosphate <=> UDP-N-acetyl-alpha-D-glucosamine. UTP + N-Acetyl-alpha-D-glucosamine 1-phosphate <=> Diphosphate + UDP-N-acetyl-alpha-D-glucosamine (R00416, EC 2.7.7.23). Catalysed by bifunctional UDP-N-acetylglucosamine pyrophosphorylase / glucosamine-1-phosphate N-acetyltransferase: glmU.
Step 5: UDP-N-acetyl-alpha-D-glucosamine <=> UDP-N-acetyl-3-(1-carboxyvinyl)-D-glucosamine. Phosphoenolpyruvate + UDP-N-acetyl-alpha-D-glucosamine <=> UDP-N-acetyl-3-(1-carboxyvinyl)-D-glucosamine + Orthophosphate (R00660, EC 2.5.1.7). Catalysed by UDP-N-acetylglucosamine 1-carboxyvinyltransferase: AS200_12455, AS200_27675.
Step 6: UDP-N-acetyl-3-(1-carboxyvinyl)-D-glucosamine <=> UDP-N-acetylmuramate. UDP-N-acetylmuramate + NAD+ <=> UDP-N-acetyl-3-(1-carboxyvinyl)-D-glucosamine + NADH + H+ (R03191, EC 1.3.1.98). Catalysed by UDP-N-acetylmuramate dehydrogenase: AS200_20405. Alternatively: UDP-N-acetylmuramate + NADP+ <=> UDP-N-acetyl-3-(1-carboxyvinyl)-D-glucosamine + NADPH + H+ (R03192, EC 1.3.1.98). Catalysed by UDP-N-acetylmuramate dehydrogenase: AS200_20405.

## Reaction sequence 17
Step 1: L-Aspartate <=> 4-Phospho-L-aspartate. Reaction R00480 (AS200_22340), as in step 1 of reaction sequence 8.
Step 2: 4-Phospho-L-aspartate <=> L-Aspartate 4-semialdehyde. Reaction R02291 (AS200_22335, AS200_29135), as in step 2 of reaction sequence 8.
Step 3: L-Aspartate 4-semialdehyde <=> L-Homoserine. L-Homoserine + NAD+ <=> L-Aspartate 4-semialdehyde + NADH + H+ (R01773, EC 1.1.1.3). Catalysed by homoserine dehydrogenase: AS200_16725. Alternatively: L-Homoserine + NADP+ <=> L-Aspartate 4-semialdehyde + NADPH + H+ (R01775, EC 1.1.1.3). Catalysed by homoserine dehydrogenase: AS200_16725.
Step 4: L-Homoserine <=> O-Phospho-L-homoserine. ATP + L-Homoserine <=> ADP + O-Phospho-L-homoserine (R01771, EC 2.7.1.39). Catalysed by homoserine kinase: AS200_16715.
Step 5: O-Phospho-L-homoserine <=> L-Threonine. O-Phospho-L-homoserine + H2O <=> L-Threonine + Orthophosphate (R01466, EC 4.2.3.1). Catalysed by threonine synthase: AS200_16720, AS200_25435.

## Reaction sequence 18 (genes listed for only part of it)
Step 1: Geranylgeranyl diphosphate <=> Prephytoene diphosphate. 2 Geranylgeranyl diphosphate <=> Diphosphate + Prephytoene diphosphate (R02065, EC 2.5.1.32). Catalysed by 15-cis-phytoene synthase: AS200_09005, AS200_41675.
Step 2: Prephytoene diphosphate <=> 15-cis-Phytoene. Prephytoene diphosphate <=> Diphosphate + 15-cis-Phytoene (R04218, EC 2.5.1.32). Catalysed by 15-cis-phytoene synthase: AS200_09005, AS200_41675.
Step 3: 15-cis-Phytoene <=> 15,9'-dicis-Phytofluene. Reaction R09653. No gene is listed for this step.
Step 4: 15,9'-dicis-Phytofluene <=> 9,15,9'-tricis-zeta-Carotene. Reaction R09654. No gene is listed for this step.
Step 5: 9,15,9'-tricis-zeta-Carotene <=> 9,9'-dicis-zeta-Carotene. Reaction R09655. No gene is listed for this step.
Step 6: 9,9'-dicis-zeta-Carotene <=> 7,9,9'-tricis-Neurosporene. Reaction R09656. No gene is listed for this step.
Step 7: 7,9,9'-tricis-Neurosporene <=> 7,9,7',9'-tetracis-Lycopene. Reaction R09658. No gene is listed for this step.
Step 8: 7,9,7',9'-tetracis-Lycopene <=> Lycopene. Reaction R07512. No gene is listed for this step.
Step 9: From the product of step 2: 15-cis-Phytoene <=> all-trans-Phytofluene. 15-cis-Phytoene + Acceptor <=> all-trans-Phytofluene + Reduced acceptor (R09692, EC 1.3.99.28, 1.3.99.29, 1.3.99.31). Catalysed by phytoene desaturase: AS200_41680.
Step 10: all-trans-Phytofluene <=> all-trans-zeta-Carotene. all-trans-Phytofluene + Acceptor <=> all-trans-zeta-Carotene + Reduced acceptor (R04787, EC 1.3.99.28, 1.3.99.29, 1.3.99.31). Catalysed by phytoene desaturase: AS200_41680.
Step 11: all-trans-zeta-Carotene <=> all-trans-Neurosporene. all-trans-zeta-Carotene + Reduced acceptor + Oxygen <=> all-trans-Neurosporene + 2 H2O + Acceptor (R04798, EC 1.3.99.26, 1.3.99.28, 1.3.99.31). Catalysed by phytoene desaturase: AS200_41680.
Step 12: all-trans-Neurosporene <=> Lycopene. all-trans-Neurosporene + Reduced acceptor + Oxygen <=> Lycopene + Acceptor + 2 H2O (R04800, EC 1.3.99.26, 1.3.99.31). Catalysed by phytoene desaturase: AS200_41680.

## Reaction sequence 19
Step 1: Xanthine <=> Urate. Xanthine + NAD+ + H2O <=> Urate + NADH + H+ (R02103, EC 1.17.1.4). Catalysed by xanthine dehydrogenase YagR molybdenum-binding subunit: AS200_05650; xanthine dehydrogenase YagS FAD-binding subunit: AS200_05645; xanthine dehydrogenase YagT iron-sulfur-binding subunit: AS200_05640.
Step 2: Urate <=> 5-Hydroxyisourate. Urate + Oxygen + H2O <=> 5-Hydroxyisourate + Hydrogen peroxide (R02106, EC 1.7.3.3). Catalysed by urate oxidase: AS200_11350.
Step 3: 5-Hydroxyisourate <=> 5-Hydroxy-2-oxo-4-ureido-2,5-dihydro-1H-imidazole-5-carboxylate. 5-Hydroxyisourate + H2O <=> 5-Hydroxy-2-oxo-4-ureido-2,5-dihydro-1H-imidazole-5-carboxylate (R06601, EC 3.5.2.17). Catalysed by 5-hydroxyisourate hydrolase: AS200_11355.
Step 4: 5-Hydroxy-2-oxo-4-ureido-2,5-dihydro-1H-imidazole-5-carboxylate <=> (S)-Allantoin. 5-Hydroxy-2-oxo-4-ureido-2,5-dihydro-1H-imidazole-5-carboxylate <=> (S)-Allantoin + CO2 (R06604, EC 4.1.1.97). Catalysed by 2-oxo-4-hydroxy-4-carboxy-5-ureidoimidazoline decarboxylase: AS200_11360, AS200_19420.
Step 5: (S)-Allantoin <=> Allantoate. (S)-Allantoin + H2O <=> Allantoate (R02425, EC 3.5.2.5). Catalysed by allantoinase: AS200_11250.
Step 6: Allantoate <=> Urea. Allantoate + H2O <=> (S)-Ureidoglycolate + Urea (R02422, EC 3.5.3.4). Catalysed by allantoicase: AS200_11245.

## Reaction sequence 20 (genes listed for only part of it)
Step 1: AMP <=> IMP. Reaction R00181. No gene is listed for this step.
Step 2: IMP <=> Inosine. IMP + H2O <=> Inosine + Orthophosphate (R01126, EC 3.1.3.5). Catalysed by 5'-nucleotidase: AS200_24735; 5'-nucleotidase: AS200_28155.
Step 3: From the substrate of step 1: AMP <=> Adenosine. AMP + H2O <=> Adenosine + Orthophosphate (R00183, EC 3.1.3.5). Catalysed by 5'-nucleotidase: AS200_24735; 5'-nucleotidase: AS200_28155.
Step 4: Adenosine <=> Inosine. Adenosine + H2O <=> Inosine + Ammonia (R01560, EC 3.5.4.4). Catalysed by adenosine deaminase: AS200_19235, AS200_20400, AS200_40615; purine-nucleoside/S-methyl-5'-thioadenosine phosphorylase / adenosine deaminase: AS200_32500.
Step 5: Inosine <=> Hypoxanthine. Inosine + Orthophosphate <=> Hypoxanthine + alpha-D-Ribose 1-phosphate (R01863, EC 2.4.2.1). Catalysed by purine-nucleoside phosphorylase: AS200_19160; purine-nucleoside/S-methyl-5'-thioadenosine phosphorylase / adenosine deaminase: AS200_32500.
Step 6: Hypoxanthine <=> Xanthine. Hypoxanthine + NAD+ + H2O <=> Xanthine + NADH + H+ (R01768, EC 1.17.1.4). Catalysed by xanthine dehydrogenase YagR molybdenum-binding subunit: AS200_05650; xanthine dehydrogenase YagS FAD-binding subunit: AS200_05645; xanthine dehydrogenase YagT iron-sulfur-binding subunit: AS200_05640.
Step 7: Xanthine <=> Urate. Reaction R02103 (AS200_05650, AS200_05645, AS200_05640), as in step 1 of reaction sequence 19.

## Reaction sequence 21
Step 1: Chorismate <=> 3-[(1-Carboxyvinyl)oxy]benzoate. Chorismate <=> 3-[(1-Carboxyvinyl)oxy]benzoate + H2O (R10666, EC 4.2.1.151). Catalysed by chorismate dehydratase: AS200_21005.
Step 2: 3-[(1-Carboxyvinyl)oxy]benzoate <=> 6-Amino-6-deoxyfutalosine. S-Adenosyl-L-methionine + 3-[(1-Carboxyvinyl)oxy]benzoate + H2O <=> 6-Amino-6-deoxyfutalosine + L-Methionine + HCO3- (R10667, EC 2.5.1.120). Catalysed by aminodeoxyfutalosine synthase: AS200_21095.
Step 3: 6-Amino-6-deoxyfutalosine <=> Futalosine. 6-Amino-6-deoxyfutalosine + H2O <=> Futalosine + Ammonia (R10695, EC 3.5.4.40). Catalysed by aminodeoxyfutalosine deaminase: AS200_13845.
Step 4: Futalosine <=> Dehypoxanthine futalosine. Futalosine + H2O <=> Dehypoxanthine futalosine + Hypoxanthine (R08587, EC 3.2.2.26). Catalysed by futalosine hydrolase: AS200_25570.
Step 5: Dehypoxanthine futalosine <=> Cyclic dehypoxanthine futalosine. Dehypoxanthine futalosine + S-Adenosyl-L-methionine <=> Cyclic dehypoxanthine futalosine + 5'-Deoxyadenosine + L-Methionine (R08588, EC 1.21.98.1). Catalysed by cyclic dehypoxanthinyl futalosine synthase: AS200_20985.
Step 6: Cyclic dehypoxanthine futalosine <=> 1,4-Dihydroxy-6-naphthoate. Cyclic dehypoxanthine futalosine <=> 1,4-Dihydroxy-6-naphthoate + Glycerone (R08589, EC 4.1.99.29). Catalysed by 5,8-dihydroxy-2-naphthoate synthase: AS200_25565.

## Reaction sequence 22
Step 1: Ammonia <=> L-Glutamine. ATP + L-Glutamate + Ammonia <=> ADP + Orthophosphate + L-Glutamine (R00253, EC 6.3.1.2). Catalysed by glutamine synthetase: AS200_00605, AS200_01365, AS200_08715, AS200_31615, AS200_31780, AS200_31870, AS200_35530.
Step 2: L-Glutamine <=> Carbamoyl phosphate. 2 ATP + L-Glutamine + HCO3- + H2O <=> 2 ADP + Orthophosphate + L-Glutamate + Carbamoyl phosphate (R00575, EC 6.3.5.5). Catalysed by carbamoyl-phosphate synthase large subunit: carB (AS200_36270); carbamoyl-phosphate synthase small subunit: AS200_36265.
Step 3: Carbamoyl phosphate <=> L-Citrulline. Carbamoyl phosphate + L-Ornithine <=> Orthophosphate + L-Citrulline (R01398, EC 2.1.3.3). Catalysed by ornithine carbamoyltransferase: AS200_00945, AS200_12535, AS200_25110, AS200_39700.
Step 4: L-Citrulline <=> N-(L-Arginino)succinate. ATP + L-Citrulline + L-Aspartate <=> AMP + Diphosphate + N-(L-Arginino)succinate (R01954, EC 6.3.4.5). Catalysed by argininosuccinate synthase: AS200_07190.
Step 5: N-(L-Arginino)succinate <=> L-Arginine. N-(L-Arginino)succinate <=> Fumarate + L-Arginine (R01086, EC 4.3.2.1). Catalysed by argininosuccinate lyase: AS200_00880, AS200_35765.
Step 6: L-Arginine <=> CO2 + Ammonia. L-Arginine + 2 H2O <=> L-Ornithine + CO2 + 2 Ammonia (R13308, EC 3.5.3.27). Catalysed by arginine dihydrolase: AS200_37590.

## Reaction sequence 23
Step 1: L-Glutamate <=> N-Acetyl-L-glutamate. Acetyl-CoA + L-Glutamate <=> CoA + N-Acetyl-L-glutamate (R00259, EC 2.3.1.1). Catalysed by amino-acid N-acetyltransferase: AS200_21655; glutamate N-acetyltransferase / amino-acid N-acetyltransferase: AS200_35700; N-acetylglutamate synthase: AS200_18185.
Step 2: N-Acetyl-L-glutamate <=> N-Acetyl-L-glutamate 5-phosphate. ATP + N-Acetyl-L-glutamate <=> ADP + N-Acetyl-L-glutamate 5-phosphate (R02649, EC 2.7.2.8). Catalysed by acetylglutamate kinase: AS200_35705.
Step 3: N-Acetyl-L-glutamate 5-phosphate <=> N-Acetyl-L-glutamate 5-semialdehyde. N-Acetyl-L-glutamate 5-semialdehyde + Orthophosphate + NADP+ <=> N-Acetyl-L-glutamate 5-phosphate + NADPH + H+ (R03443, EC 1.2.1.38). Catalysed by N-acetyl-gamma-glutamyl-phosphate reductase: AS200_35695.
Step 4: N-Acetyl-L-glutamate 5-semialdehyde <=> N-Acetylornithine. N-Acetylornithine + 2-Oxoglutarate <=> N-Acetyl-L-glutamate 5-semialdehyde + L-Glutamate (R02283, EC 2.6.1.11). Catalysed by acetylornithine/N-succinyldiaminopimelate aminotransferase: AS200_35710.
Step 5: N-Acetylornithine <=> L-Ornithine. N-Acetylornithine + L-Glutamate <=> L-Ornithine + N-Acetyl-L-glutamate (R02282, EC 2.3.1.35). Catalysed by glutamate N-acetyltransferase / amino-acid N-acetyltransferase: AS200_35700.

## Reaction sequence 24
Step 1: IMP <=> Xanthosine 5'-phosphate. IMP + NAD+ + H2O <=> Xanthosine 5'-phosphate + NADH + H+ (R01130, EC 1.1.1.205). Catalysed by IMP dehydrogenase: AS200_19920, AS200_19925.
Step 2: Xanthosine 5'-phosphate <=> GMP. ATP + Xanthosine 5'-phosphate + Ammonia <=> AMP + Diphosphate + GMP (R01230, EC 6.3.5.2). Catalysed by GMP synthase (glutamine-hydrolysing): guaA (AS200_19850). Alternatively: ATP + Xanthosine 5'-phosphate + L-Glutamine + H2O <=> AMP + Diphosphate + GMP + L-Glutamate (R01231, EC 6.3.5.2). Catalysed by GMP synthase (glutamine-hydrolysing): guaA.
Step 3: GMP <=> GDP. ATP + GMP <=> ADP + GDP (R00332, EC 2.7.4.8). Catalysed by guanylate kinase: AS200_36290.
Step 4: GDP <=> GTP. ATP + GDP <=> ADP + GTP (R00330, EC 2.7.4.6). Catalysed by nucleoside-diphosphate kinase: AS200_29395.

## Reaction sequence 25
Step 1: UMP <=> UDP. ATP + UMP <=> ADP + UDP (R00158, EC 2.7.4.22). Catalysed by uridylate kinase: AS200_14000.
Step 2: UDP <=> UTP. ATP + UDP <=> ADP + UTP (R00156, EC 2.7.4.6). Catalysed by nucleoside-diphosphate kinase: AS200_29395.
Step 3: UTP <=> CTP. ATP + UTP + Ammonia <=> ADP + Orthophosphate + CTP (R00571, EC 6.3.4.2). Catalysed by CTP synthase: AS200_34435. Alternatively: ATP + UTP + L-Glutamine + H2O <=> ADP + Orthophosphate + CTP + L-Glutamate (R00573, EC 6.3.4.2). Catalysed by CTP synthase: AS200_34435.
Step 4: CTP <=> CDP. ATP + CDP <=> ADP + CTP (R00570, EC 2.7.4.6). Catalysed by nucleoside-diphosphate kinase: AS200_29395.

## Reaction sequence 26
Step 1: L-Aspartate <=> 4-Phospho-L-aspartate. Reaction R00480 (AS200_22340), as in step 1 of reaction sequence 8.
Step 2: 4-Phospho-L-aspartate <=> L-Aspartate 4-semialdehyde. Reaction R02291 (AS200_22335, AS200_29135), as in step 2 of reaction sequence 8.
Step 3: L-Aspartate 4-semialdehyde <=> L-2,4-Diaminobutanoate. L-Glutamate + L-Aspartate 4-semialdehyde <=> 2-Oxoglutarate + L-2,4-Diaminobutanoate (R06977, EC 2.6.1.76). Catalysed by diaminobutyrate-2-oxoglutarate transaminase: AS200_33885.
Step 4: L-2,4-Diaminobutanoate <=> N(gamma)-Acetyldiaminobutyrate. L-2,4-Diaminobutanoate + Acetyl-CoA <=> N(gamma)-Acetyldiaminobutyrate + CoA (R06978, EC 2.3.1.178). Catalysed by L-2,4-diaminobutyric acid acetyltransferase: AS200_33890.
Step 5: N(gamma)-Acetyldiaminobutyrate <=> Ectoine. N(gamma)-Acetyldiaminobutyrate <=> H2O + Ectoine (R06979, EC 4.2.1.108). Catalysed by L-ectoine synthase: ectC (AS200_33880).

## Reaction sequence 27
Step 1: L-Aspartate <=> Iminoaspartate. L-Aspartate + Oxygen <=> Iminoaspartate + Hydrogen peroxide (R00481, EC 1.4.3.16). Catalysed by L-aspartate oxidase: AS200_21685.
Step 2: Iminoaspartate <=> Quinolinate. Quinolinate + 2 H2O + Orthophosphate <=> Iminoaspartate + Glycerone phosphate (R04292, EC 2.5.1.72). Catalysed by quinolinate synthase: AS200_32090.
Step 3: Quinolinate <=> Nicotinate D-ribonucleotide. Nicotinate D-ribonucleotide + Diphosphate + CO2 <=> Quinolinate + 5-Phospho-alpha-D-ribose 1-diphosphate (R03348, EC 2.4.2.19). Catalysed by nicotinate-nucleotide pyrophosphorylase (carboxylating): AS200_21680.
Step 4: Nicotinate D-ribonucleotide <=> Deamino-NAD+. ATP + Nicotinate D-ribonucleotide <=> Diphosphate + Deamino-NAD+ (R03005, EC 2.7.7.18). Catalysed by nicotinate-nucleotide adenylyltransferase: AS200_29540.
Step 5: Deamino-NAD+ <=> NAD+. ATP + Deamino-NAD+ + L-Glutamine + H2O <=> AMP + Diphosphate + NAD+ + L-Glutamate (R00257, EC 6.3.5.1). Catalysed by NAD+ synthase (glutamine-hydrolysing): nadE (AS200_31580).

## Reaction sequence 28
Step 1: L-Valine <=> 3-Methyl-2-oxobutanoic acid. Reaction R01214 (AS200_15810, AS200_35920), as in step 5 of reaction sequence 4.
Step 2: 3-Methyl-2-oxobutanoic acid <=> 2-Dehydropantoate. 5,10-Methylenetetrahydrofolate + 3-Methyl-2-oxobutanoic acid + H2O <=> Tetrahydrofolate + 2-Dehydropantoate (R01226, EC 2.1.2.11). Catalysed by 3-methyl-2-oxobutanoate hydroxymethyltransferase: AS200_31555.
Step 3: 2-Dehydropantoate <=> (R)-Pantoate. (R)-Pantoate + NADP+ <=> 2-Dehydropantoate + NADPH + H+ (R02472, EC 1.1.1.169). Catalysed by 2-dehydropantoate 2-reductase: AS200_10340, AS200_11805, AS200_30830.
Step 4: New starting compound: L-Aspartate <=> beta-Alanine. L-Aspartate <=> beta-Alanine + CO2 (R00489, EC 4.1.1.11, 4.1.1.15). Catalysed by aspartate 1-decarboxylase: AS200_08060; glutamate decarboxylase: AS200_21845.
Step 5: (R)-Pantoate + beta-Alanine <=> Pantothenate. ATP + (R)-Pantoate + beta-Alanine <=> AMP + Diphosphate + Pantothenate (R02473, EC 6.3.2.1). Catalysed by pantoate--beta-alanine ligase: AS200_21690.

## Reaction sequence 29
Step 1: Pantothenate <=> D-4'-Phosphopantothenate. ATP + Pantothenate <=> ADP + D-4'-Phosphopantothenate (R03018, EC 2.7.1.33). Catalysed by type I pantothenate kinase: AS200_20115; type III pantothenate kinase: AS200_21675.
Step 2: D-4'-Phosphopantothenate <=> (R)-4'-Phosphopantothenoyl-L-cysteine. CTP + D-4'-Phosphopantothenate + L-Cysteine <=> CMP + Diphosphate + (R)-4'-Phosphopantothenoyl-L-cysteine (R04231, EC 6.3.2.5). Catalysed by phosphopantothenoylcysteine decarboxylase / phosphopantothenate---cysteine ligase: AS200_36300.
Step 3: (R)-4'-Phosphopantothenoyl-L-cysteine <=> Pantetheine 4'-phosphate. (R)-4'-Phosphopantothenoyl-L-cysteine <=> Pantetheine 4'-phosphate + CO2 (R03269, EC 4.1.1.36). Catalysed by phosphopantothenoylcysteine decarboxylase / phosphopantothenate---cysteine ligase: AS200_36300.
Step 4: Pantetheine 4'-phosphate <=> Dephospho-CoA. ATP + Pantetheine 4'-phosphate <=> Diphosphate + Dephospho-CoA (R03035, EC 2.7.7.3). Catalysed by pantetheine-phosphate adenylyltransferase: AS200_15520.
Step 5: Dephospho-CoA <=> CoA. ATP + Dephospho-CoA <=> ADP + CoA (R00130, EC 2.7.1.24). Catalysed by dephospho-CoA kinase: AS200_33040.

## Reaction sequence 30
Step 1: Pimeloyl-[acyl-carrier protein] <=> 8-Amino-7-oxononanoate. Pimeloyl-[acyl-carrier protein] + L-Alanine <=> 8-Amino-7-oxononanoate + Acyl-carrier protein + CO2 (R10124, EC 2.3.1.47). Catalysed by 8-amino-7-oxononanoate synthase: AS200_37490.
Step 2: New starting compound: Pimeloyl-CoA <=> 8-Amino-7-oxononanoate. Pimeloyl-CoA + L-Alanine <=> 8-Amino-7-oxononanoate + CoA + CO2 (R03210, EC 2.3.1.47). Catalysed by 8-amino-7-oxononanoate synthase: AS200_37490.
Step 3: 8-Amino-7-oxononanoate <=> 7,8-Diaminononanoate. S-Adenosyl-L-methionine + 8-Amino-7-oxononanoate <=> S-Adenosyl-4-methylthio-2-oxobutanoate + 7,8-Diaminononanoate (R03231, EC 2.6.1.62). Catalysed by adenosylmethionine---8-amino-7-oxononanoate aminotransferase: AS200_37480.
Step 4: 7,8-Diaminononanoate <=> Dethiobiotin. ATP + 7,8-Diaminononanoate + CO2 <=> ADP + Orthophosphate + Dethiobiotin (R03182, EC 6.3.3.3). Catalysed by dethiobiotin synthetase: AS200_37475.
Step 5: Dethiobiotin <=> Biotin. Dethiobiotin + Sulfur donor + 2 S-Adenosyl-L-methionine + 2 e- + 2 H+ <=> Biotin + 2 L-Methionine + 2 5'-Deoxyadenosine (R01078, EC 2.8.1.6). Catalysed by biotin synthase: AS200_37485.

## Reaction sequence 31 (genes listed for only part of it)
Step 1: L-Lysine <=> Cadaverine. L-Lysine <=> Cadaverine + CO2 (R00462, EC 4.1.1.18). Catalysed by lysine decarboxylase: AS200_28455.
Step 2: Cadaverine <=> N-Hydroxycadaverine. Cadaverine + FADH2 + Oxygen <=> N-Hydroxycadaverine + FAD + H2O (R13598, EC 1.14.13.-). Catalysed by putrescine/cadaverine/1,3-diaminopropane N-hydroxylase: AS200_28450, AS200_32920.
Step 3: N-Hydroxycadaverine <=> N1-Hydroxy-N1-succinylcadaverine. N-Hydroxycadaverine + Succinyl-CoA <=> N1-Hydroxy-N1-succinylcadaverine + CoA (R13599, EC 2.3.1.-). Catalysed by hydroxycadaverine acyltransferase: AS200_28445.
Step 4: N1-Hydroxy-N1-succinylcadaverine <=> Desferrioxamine G1. 3 N1-Hydroxy-N1-succinylcadaverine + ATP <=> Desferrioxamine G1 + Diphosphate + AMP + H2O (R13601, EC 6.3.2.-). Catalysed by desferrioxamine E synthetase: AS200_28440.
Step 5: Desferrioxamine G1 <=> Desferrioxamine E. Desferrioxamine G1 + ATP <=> Desferrioxamine E + Diphosphate + AMP (R13602, EC 2.3.1.-). Catalysed by desferrioxamine E synthetase: AS200_28440.
Step 6: From the product of step 2: N-Hydroxycadaverine <=> N-Hydroxy-N-acetylcadaverine. N-Hydroxycadaverine + Acetyl-CoA <=> N-Hydroxy-N-acetylcadaverine + CoA (R13600). Catalysed by hydroxycadaverine acyltransferase: AS200_28445.
Step 7: N-Hydroxy-N-acetylcadaverine + N1-Hydroxy-N1-succinylcadaverine <=> Deferoxamine. Reaction R13603. No gene is listed for this step.

## Reaction sequence 32
Step 1: L-Glutamate <=> 4-Aminobutanoate. L-Glutamate <=> 4-Aminobutanoate + CO2 (R00261, EC 4.1.1.15). Catalysed by glutamate decarboxylase: AS200_21845.
Step 2: 4-Aminobutanoate <=> Succinate semialdehyde. 4-Aminobutanoate + 2-Oxoglutarate <=> Succinate semialdehyde + L-Glutamate (R01648, EC 2.6.1.19). Catalysed by 4-aminobutyrate aminotransferase: AS200_11030; 4-aminobutyrate aminotransferase / (S)-3-amino-2-methylpropionate transaminase / 5-aminovalerate transaminase: AS200_13785.
Step 3: Succinate semialdehyde <=> Succinate. Succinate semialdehyde + NAD+ + H2O <=> Succinate + NADH + H+ (R00713, EC 1.2.1.16). Catalysed by succinate-semialdehyde dehydrogenase / glutarate-semialdehyde dehydrogenase: gabD2 (AS200_19875), AS200_37700, AS200_43795. Alternatively: Succinate semialdehyde + NADP+ + H2O <=> Succinate + NADPH + H+ (R00714, EC 1.2.1.16, 1.2.1.79). Catalysed by succinate-semialdehyde dehydrogenase / glutarate-semialdehyde dehydrogenase: gabD2, AS200_37700, AS200_43795.

## Reaction sequence 33
Step 1: L-Methionine <=> S-Adenosyl-L-methionine. Orthophosphate + Diphosphate + S-Adenosyl-L-methionine <=> ATP + L-Methionine + H2O (R00177, EC 2.5.1.6). Catalysed by S-adenosylmethionine synthetase: AS200_36305.
Step 2: S-Adenosyl-L-methionine <=> S-Adenosyl-L-homocysteine. S-Adenosyl-L-methionine + DNA cytosine <=> S-Adenosyl-L-homocysteine + 5-Methylcytosine in DNA (R04858, EC 2.1.1.37). Catalysed by DNA (cytosine-5)-methyltransferase 1: AS200_28075, AS200_28080, AS200_44970.
Step 3: S-Adenosyl-L-homocysteine <=> L-Homocysteine. S-Adenosyl-L-homocysteine + H2O <=> Adenosine + L-Homocysteine (R00192, EC 3.13.2.1). Catalysed by adenosylhomocysteinase: AS200_27330.
Step 4: L-Serine + L-Homocysteine <=> L-Cystathionine. L-Serine + L-Homocysteine <=> L-Cystathionine + H2O (R01290, EC 4.2.1.22). Catalysed by cystathionine beta-synthase: AS200_27005.

## Reaction sequence 34
Step 1: IMP <=> N6-(1,2-Dicarboxyethyl)-AMP. GTP + IMP + L-Aspartate <=> GDP + Orthophosphate + N6-(1,2-Dicarboxyethyl)-AMP (R01135, EC 6.3.4.4). Catalysed by adenylosuccinate synthase: AS200_22425.
Step 2: N6-(1,2-Dicarboxyethyl)-AMP <=> AMP. N6-(1,2-Dicarboxyethyl)-AMP <=> Fumarate + AMP (R01083, EC 4.3.2.2). Catalysed by adenylosuccinate lyase: AS200_01360, AS200_37410.
Step 3: AMP <=> ADP. ATP + AMP <=> 2 ADP (R00127, EC 2.7.4.3). Catalysed by adenylate kinase: AS200_20185.
Step 4: ADP <=> ATP. ATP + NDP <=> ADP + Nucleoside triphosphate (R00331, EC 2.7.4.6). Catalysed by nucleoside-diphosphate kinase: AS200_29395.

## Reaction sequence 35
Step 1: Sulfate <=> Adenylyl sulfate. ATP + Sulfate <=> Diphosphate + Adenylyl sulfate (R00529, EC 2.7.7.4). Catalysed by sulfate adenylyltransferase subunit 1: AS200_01135, AS200_11775, AS200_12515; sulfate adenylyltransferase subunit 2: AS200_01130, AS200_11770, AS200_12510.
Step 2: Adenylyl sulfate <=> 3'-Phosphoadenylyl sulfate. ATP + Adenylyl sulfate <=> ADP + 3'-Phosphoadenylyl sulfate (R00509, EC 2.7.1.25). Catalysed by adenylylsulfate kinase: AS200_01125, AS200_11765, AS200_12505.
Step 3: 3'-Phosphoadenylyl sulfate <=> Sulfite. Thioredoxin + 3'-Phosphoadenylyl sulfate <=> Thioredoxin disulfide + Sulfite + Adenosine 3',5'-bisphosphate (R02021, EC 1.8.4.8). Catalysed by phosphoadenosine phosphosulfate reductase: AS200_11760.
Step 4: Sulfite <=> Hydrogen sulfide. Hydrogen sulfide + 6 Oxidized ferredoxin + 3 H2O <=> Sulfite + 6 Reduced ferredoxin + 6 H+ (R00859, EC 1.8.7.1). Catalysed by sulfite reductase (ferredoxin): AS200_11755.

## Reaction sequence 36
Step 1: alpha-D-Glucose <=> alpha-D-Glucose 6-phosphate. Reaction R01786 (AS200_11190, AS200_25405, AS200_32260, AS200_38440), as in step 1 of reaction sequence 6. Alternatively: Reaction R02189 (AS200_18530), as in step 1 of reaction sequence 6.
Step 2: alpha-D-Glucose 6-phosphate <=> D-Glucose 1-phosphate. D-Glucose 1-phosphate <=> alpha-D-Glucose 6-phosphate (R00959, EC 5.4.2.2). Catalysed by phosphoglucomutase: AS200_05520.

The pathway described above: Metabolic pathways - Streptomyces sp. CdTB01
KEGG pathway scx01100
